Ubiquinone and other terpenoid-quinone biosynthesis in an organism or community that the file does not name
Subsystem of Salmonella_KBase_DEMETER (hzauzqy/Exogenous-Nutrients), a genome-scale metabolic model of an organism or community that the file does not name. It holds 22 reactions and 16 genes.

- 2-Octaprenyl-3-methyl-6-methoxy-1,4-benzoquinone + NADPH + O2 => H2O + NADP+ + 2-Octaprenyl-3-methyl-5-hydroxy-6-methoxy-1,4-benzoquinone in the cytosol. oxidoreductase, encoded by Salmonella_bongori_N268_08.fna_assembly.RAST.CDS.638.
- S-Adenosyl-L-methionine + 2-Octaprenyl-3-methyl-5-hydroxy-6-methoxy-1,4-benzoquinone <=> S-Adenosyl-L-homocysteine + Ubiquinone-8 in the cytosol. 3-demethylubiquinone-9 3-o-methyltransferase, encoded by Salmonella_bongori_N268_08.fna_assembly.RAST.CDS.2428 or Salmonella_bongori_N268_08.fna_assembly.RAST.CDS.2428.
- chorismate => 4-hydroxybenzoate + Pyruvate in the cytosol. Chorismate pyruvate lyase (EC 4.1.3.40), encoded by Salmonella_bongori_N268_08.fna_assembly.RAST.CDS.4262.
- 4-hydroxybenzoate + all-trans-Octaprenyl diphosphate => 3-Octaprenyl-4-hydroxybenzoate + Diphosphate in the cytosol. Hydroxybenzoate octaprenyltransferase (EC 2.5.1.39), encoded by Salmonella_bongori_N268_08.fna_assembly.RAST.CDS.4263.
- 3-Octaprenyl-4-hydroxybenzoate + H+ => 2-Octaprenylphenol + CO2 in the cytosol. Octaprenyl-hydroxybenzoate decarboxylase (EC 4.1.1.98), encoded by Salmonella_bongori_N268_08.fna_assembly.RAST.CDS.4071.
- 2-Octaprenylphenol + H+ + NADPH + O2 => 2-Octaprenyl-6-hydroxyphenol + H2O + NADP+ in the cytosol. R04987, encoded by Salmonella_bongori_N268_08.fna_assembly.RAST.CDS.3107.
- 2-Octaprenyl-6-hydroxyphenol + S-Adenosyl-L-methionine => 2-Octaprenyl-6-methoxyphenol + S-Adenosyl-L-homocysteine + H+ in the cytosol. 2-octaprenyl-6-hydroxyphenol methylase (EC 2.1.1.222), encoded by Salmonella_bongori_N268_08.fna_assembly.RAST.CDS.2428 or Salmonella_bongori_N268_08.fna_assembly.RAST.CDS.2428.
- 2-Octaprenyl-6-methoxyphenol + 2 ATP + 3 H2O + NAD+ => 2-Octaprenyl-6-methoxy-1,4-benzoquinol + 2 ADP + 3 H+ + NADH + 2 phosphate in the cytosol. 2-octaprenyl-6-methoxyphenol hydroxylase (anaerobic), no gene assigned.
- 2-Octaprenyl-6-methoxy-1,4-benzoquinol + S-Adenosyl-L-methionine => 2-Octaprenyl-3-methyl-6-methoxy- 1,4-benzoquinol + S-Adenosyl-L-homocysteine + H+ in the cytosol. 2-Octaprenyl-6-methoxy-benzoquinol methylase (EC 2.1.1.201), encoded by Salmonella_bongori_N268_08.fna_assembly.RAST.CDS.4063.
- 2-Octaprenyl-3-methyl-6-methoxy- 1,4-benzoquinol + 2 ATP + 3 H2O + NAD+ => 2-Octaprenyl-3-methyl-5-hydroxy-6-methoxy-1,4-benzoquinol + 2 ADP + 3 H+ + NADH + 2 phosphate in the cytosol. 2-Octaprenyl-3-methyl-6-methoxy-1,4-benzoquinol hydroxylase (anaerobic), no gene assigned.
- 2-Octaprenyl-3-methyl-5-hydroxy-6-methoxy-1,4-benzoquinol + S-Adenosyl-L-methionine => S-Adenosyl-L-homocysteine + H+ + Ubiquinol-8 in the cytosol. 3-Dimethylubiquinonol 3-methyltransferase (EC 2.1.1.64), encoded by Salmonella_bongori_N268_08.fna_assembly.RAST.CDS.2428.
- 2-Octaprenyl-6-methoxyphenol + NADPH + O2 => 2-Octaprenyl-6-methoxy-1,4-benzoquinone + H2O + H+ + NADP+ in the cytosol. rxn03396, encoded by Salmonella_bongori_N268_08.fna_assembly.RAST.CDS.3108.
- 2-Octaprenylphenol + 2 ATP + 3 H2O + NAD+ => 2-Octaprenyl-6-hydroxyphenol + 2 ADP + 3 H+ + NADH + 2 phosphate in the cytosol. 2-Octaprenylphenol hydroxylase (anaerobic), no gene assigned.
- chorismate <=> Isochorismate in the cytosol. isochorismate synthase (EC 5.4.4.2), encoded by Salmonella_bongori_N268_08.fna_assembly.RAST.CDS.571 or Salmonella_bongori_N268_08.fna_assembly.RAST.CDS.571 or Salmonella_bongori_N268_08.fna_assembly.RAST.CDS.2458 or Salmonella_bongori_N268_08.fna_assembly.RAST.CDS.2458 or Salmonella_bongori_N268_08.fna_assembly.RAST.CDS.571.
- 2-Oxoglutarate + H+ + Isochorismate => 2-Succinyl-5-enolpyruvyl-6-hydroxy-3-cyclohexene-1-carboxylate + CO2 in the cytosol. 2-succinyl-5-enolpyruvyl-6-hydroxy-3-cyclohexene-1-carboxylic-acid synthase, encoded by Salmonella_bongori_N268_08.fna_assembly.RAST.CDS.2457.
- 2-Succinyl-5-enolpyruvyl-6-hydroxy-3-cyclohexene-1-carboxylate => 2-Succinyl-6-hydroxy-2,4-cyclohexadiene-1-carboxylate + Pyruvate in the cytosol. 2-succinyl-6-hydroxy-2,4-cyclohexadiene-1-carboxylate synthase (EC 4.2.99.20), encoded by Salmonella_bongori_N268_08.fna_assembly.RAST.CDS.2456.
- 2-Succinyl-6-hydroxy-2,4-cyclohexadiene-1-carboxylate => H2O + o-Succinylbenzoate in the cytosol. O-succinylbenzoate-CoA synthase (EC 4.2.1.113), encoded by Salmonella_bongori_N268_08.fna_assembly.RAST.CDS.2454.
- ATP + CoA + o-Succinylbenzoate => AMP + Diphosphate + O-Succinylbenzoyl-CoA in the cytosol. o-succinylbenzoate-CoA ligase (EC 6.2.1.26), encoded by Salmonella_bongori_N268_08.fna_assembly.RAST.CDS.2453.
- H+ + O-Succinylbenzoyl-CoA => 1,4-Dihydroxy-2-naphthoyl-CoA + H2O in the cytosol. 1,4-dihydroxy-2-naphthoyl-CoA synthase, encoded by Salmonella_bongori_N268_08.fna_assembly.RAST.CDS.2455.
- O-Succinylbenzoyl-CoA => CoA + 1,4-Dihydroxy-2-naphthoate in the cytosol. naphthoate synthase (EC 4.1.3.36), encoded by Salmonella_bongori_N268_08.fna_assembly.RAST.CDS.2455.
- 1,4-Dihydroxy-2-naphthoate + H+ + all-trans-Octaprenyl diphosphate => 2-Demethylmenaquinol 8 + CO2 + Diphosphate in the cytosol. 1,4-dihydroxy-2-naphthoate octaprenyltransferase (EC 2.5.1.74), encoded by Salmonella_bongori_N268_08.fna_assembly.RAST.CDS.4154.
- 2-Demethylmenaquinol 8 + S-Adenosyl-L-methionine => S-Adenosyl-L-homocysteine + H+ + Menaquinol 8 in the cytosol. S-adenosylmethione:2-demthylmenaquinole methyltransferase (menaquinone 8) (EC 2.1.1.163), encoded by Salmonella_bongori_N268_08.fna_assembly.RAST.CDS.4063.

Genes: Salmonella_bongori_N268_08.fna_assembly.RAST.CDS.638, Salmonella_bongori_N268_08.fna_assembly.RAST.CDS.4063, Salmonella_bongori_N268_08.fna_assembly.RAST.CDS.4262, Salmonella_bongori_N268_08.fna_assembly.RAST.CDS.4154, Salmonella_bongori_N268_08.fna_assembly.RAST.CDS.2455, Salmonella_bongori_N268_08.fna_assembly.RAST.CDS.2428, Salmonella_bongori_N268_08.fna_assembly.RAST.CDS.4263, Salmonella_bongori_N268_08.fna_assembly.RAST.CDS.571, Salmonella_bongori_N268_08.fna_assembly.RAST.CDS.2458, Salmonella_bongori_N268_08.fna_assembly.RAST.CDS.3107, Salmonella_bongori_N268_08.fna_assembly.RAST.CDS.4071, Salmonella_bongori_N268_08.fna_assembly.RAST.CDS.3108, Salmonella_bongori_N268_08.fna_assembly.RAST.CDS.2457, Salmonella_bongori_N268_08.fna_assembly.RAST.CDS.2456, Salmonella_bongori_N268_08.fna_assembly.RAST.CDS.2453, Salmonella_bongori_N268_08.fna_assembly.RAST.CDS.2454